Alternate Carbon Metabolism in an organism or community that the file does not name
Subsystem of iIA409_La_W_Cu_mxalafor_bd (mkulyashov/20ZR_CS_GSM_model_mSystems), a genome-scale metabolic model of an organism or community that the file does not name. It holds 5 reactions and 8 genes.
The model file names no subsystems; reactions are grouped by the subsystem or pathway that their identifiers have in BiGG, VMH, KEGG or MetaCyc, so a group may be only a fragment of its pathway.

1. ribose 5-phosphate phosphatase (R5PP)
   H2O + D-ribose 5-phosphate -> phosphate + D-ribose  (cytosol)

2. hydroxypyruvate reductase (nadh) (HPYRRx), EC 1.1.1.26, 1.1.1.29, 1.1.1.81
   H+ + NADH + hydroxypyruvate -> NAD+ + D-glycerate  (cytosol)
   Genes: MEALZ_1676 and MEALZ_1677 and MEALZ_1678

3. arabinose-5-phosphate isomerase (A5PISO), EC 5.3.1.13
   D-ribulose 5-phosphate -> D-arabinose 5-phosphate  (cytosol)
   Genes: MEALZ_0644

4. phosphoglucomutase (PGMT), EC 5.4.2.2, 5.4.2.5, 5.4.2.8
   alpha-D-glucose 6-phosphate -> alpha-D-glucose 1-phosphate  (cytosol)
   Genes: MEALZ_1221 or MEALZ_0132

5. udp-glucose 4-epimerase (UDPG4E), EC 5.1.3.2
   UDP-D-glucose -> UDP-alpha-D-galactose  (cytosol)
   Genes: MEALZ_0064 or MEALZ_2758

Genes: MEALZ_1676, MEALZ_1677, MEALZ_1678, MEALZ_0644, MEALZ_1221, MEALZ_0132, MEALZ_0064, MEALZ_2758